One subsystem of Arabidopsis (sysbiolux/ISB705MetabolicNetworkModeling), a genome-scale metabolic model of Arabidopsis thaliana: 11 reactions and 86 genes.
The model file names no subsystems; reactions are grouped by the subsystem or pathway that their identifiers have in BiGG, VMH, KEGG or MetaCyc, so a group may be only a fragment of its pathway.

- H2O_c + NAD+ + Perillyl aldehyde → H+_c + NADH + Perillic acid in the cytosol. aldehyde dehydrogenase, mitochondrial (ALDH3), encoded by ALDH2B7 [AT1G23800] or ALDH7B4 [AT1G54100] or ALDH2B4 [AT3G48000] or ALDH3I1 [AT4G34240].
- H+_c + Oxygen_c + alpha-Pinene → H2O_c + Pinocarveol in the cytosol. cytochrome P450, putative, encoded by CYP78A8 [AT1G01190] or CYP86A4 [AT1G01600] or CYP77B1 [AT1G11600] or CYP71A18 [AT1G11610] or CYP71B28 [AT1G13090] or CYP71B29 [AT1G13100] or CYP78A5 [AT1G13710] or CYP71A12 [AT2G30750] or CYP71A13 [AT2G30770] or LYC [AT3G10230] or CYP90D1 [AT3G13730] or CYP71B16 [AT3G26150] or CYP71B17 [AT3G26160] or CYP71B19 [AT3G26170] or CYP71B21 [AT3G26190] or CYP71B22 [AT3G26200] or CYP71B23 [AT3G26210] or CYP71B3 [AT3G26220] or CYP71B24 [AT3G26230] or CYP71B25 [AT3G26270] or CYP71B4 [AT3G26280] or CYP71B26 [AT3G26290] or CYP71B34 [AT3G26300] or CYP71B35 [AT3G26310] or CYP71B36 [AT3G26320] or PAD3 [AT3G26830] or BR6OX2 [AT3G30180] or CYP71B38 [AT3G44250] or BT2 [AT3G48360] or CYP76G1 [AT3G52970] or CYP71B5 [AT3G53280] or CYP71B30P [AT3G53290] or CYP71B31 [AT3G53300] or CYP94D2 [AT3G56630] or DES-1-LIKE [AT4G04930] or CYP71A19 [AT4G13290] or CYP71A20 [AT4G13310] or CYP705A2 [AT4G15350] or CYP705A3 [AT4G15360] or CYP82C4 [AT4G31940] or FAH1 [AT4G36220] or ROT3 [AT4G36380] or CYP81H1 [AT4G37310] or CYP81D5 [AT4G37320] or CYP81D4 [AT4G37330] or CYP81D3 [AT4G37340] or CYP81D2 [AT4G37360] or CYP81D8 [AT4G37370] or CYP81F3 [AT4G37400] or CYP81F4 [AT4G37410] or CYP91A2 [AT4G37430] or CYP84A4 [AT5G04330] or CYP77A9 [AT5G04630] or CYP77A4 [AT5G04660] or CPD [AT5G05690] or CYP78A7 [AT5G09970] or CYP86B1 [AT5G23190] or CYP71A15 [AT5G24950] or CYP71A14 [AT5G24960] or CYP71B11 [AT5G25120] or CYP71B12 [AT5G25130] or CYP71B13 [AT5G25140] or CYP71B14 [AT5G25180] or CYP81D1 [AT5G36220] or BR6OX1 [AT5G38970] or CYP71A16 [AT5G42590] or CYP96A4 [AT5G52320] or LUT2 [AT5G57030] or CYP81F2 [AT5G57220] or CYP71B10 [AT5G57260] or CYP86A1 [AT5G58860].
- H2O_c + cis-2-Methyl-5-isopropylhexa-2,5-dienoyl-CoA → 3-Hydroxy-2,6-dimethyl-5-methylene-heptanoyl-CoA in the cytosol. enoyl-CoA hydratase/isomerase family protein, encoded by MFP2 [AT3G06860] or ECHIA [AT4G16210] or AT4G16800 or AIM1 [AT4G29010].
- 3-Hydroxy-2,6-dimethyl-5-methylene-heptanoyl-CoA + NAD+ → 2,6-Dimethyl-5-methylene-3-oxo-heptanoyl-CoA + H+_c + NADH in the cytosol. ketose-bisphosphate aldolase class-II family protein, encoded by AT1G18270 or AT3G03330 or IBR1 [AT4G05530].
- 2,6-Dimethyl-5-methylene-3-oxo-heptanoyl-CoA + CoA_c → 3-Isopropylbut-3-enoyl-CoA + Propanoyl-CoA in the cytosol. branched chain alpha-keto acid dehydrogenase E2 subunit (din3), encoded by CTF7 [AT4G31400].
- 3-Isopropylbut-3-enoyl-CoA + H2O_c → 3-Isopropylbut-3-enoic acid + CoA_c in the cytosol. acyl-CoA thioesterase family protein, encoded by FATB [AT1G08510] or FaTA [AT3G25110] or AT4G00520.
- H2O_c + trans-2-Methyl-5-isopropylhexa-2,5-dienoyl-CoA → 3-Hydroxy-2,6-dimethyl-5-methylene-heptanoyl-CoA in the cytosol. enoyl-CoA hydratase/isomerase family protein, encoded by MFP2 [AT3G06860] or ECHIA [AT4G16210] or AT4G16800 or AIM1 [AT4G29010].
- Pinocarveol → H+_c + Pinocarvone in the cytosol. ketose-bisphosphate aldolase class-II family protein, encoded by AT1G18270 or AT3G03330 or IBR1 [AT4G05530].
- 2-Hydroxy-4-isopropenylcyclohexane-1-carboxyl-CoA + Acceptor → 4-Isopropenyl-2-oxy-cyclohexanecarboxyl-CoA + Reduced acceptor in the cytosol. ketose-bisphosphate aldolase class-II family protein, encoded by AT1G18270 or AT3G03330 or IBR1 [AT4G05530].
- Reduced acceptor + alpha-Pinene → Acceptor + H2O_c + Myrtenol in the cytosol. cytochrome P450, putative, encoded by CYP78A8 [AT1G01190] or CYP86A4 [AT1G01600] or CYP77B1 [AT1G11600] or CYP71A18 [AT1G11610] or CYP71B28 [AT1G13090] or CYP71B29 [AT1G13100] or CYP78A5 [AT1G13710] or CYP71A12 [AT2G30750] or CYP71A13 [AT2G30770] or LYC [AT3G10230] or CYP90D1 [AT3G13730] or CYP71B16 [AT3G26150] or CYP71B17 [AT3G26160] or CYP71B19 [AT3G26170] or CYP71B21 [AT3G26190] or CYP71B22 [AT3G26200] or CYP71B23 [AT3G26210] or CYP71B3 [AT3G26220] or CYP71B24 [AT3G26230] or CYP71B25 [AT3G26270] or CYP71B4 [AT3G26280] or CYP71B26 [AT3G26290] or CYP71B34 [AT3G26300] or CYP71B35 [AT3G26310] or CYP71B36 [AT3G26320] or PAD3 [AT3G26830] or BR6OX2 [AT3G30180] or CYP71B38 [AT3G44250] or BT2 [AT3G48360] or CYP76G1 [AT3G52970] or CYP71B5 [AT3G53280] or CYP71B30P [AT3G53290] or CYP71B31 [AT3G53300] or CYP94D2 [AT3G56630] or DES-1-LIKE [AT4G04930] or CYP71A19 [AT4G13290] or CYP71A20 [AT4G13310] or CYP705A2 [AT4G15350] or CYP705A3 [AT4G15360] or CYP82C4 [AT4G31940] or FAH1 [AT4G36220] or ROT3 [AT4G36380] or CYP81H1 [AT4G37310] or CYP81D5 [AT4G37320] or CYP81D4 [AT4G37330] or CYP81D3 [AT4G37340] or CYP81D2 [AT4G37360] or CYP81D8 [AT4G37370] or CYP81F3 [AT4G37400] or CYP81F4 [AT4G37410] or CYP91A2 [AT4G37430] or CYP84A4 [AT5G04330] or CYP77A9 [AT5G04630] or CYP77A4 [AT5G04660] or CPD [AT5G05690] or CYP78A7 [AT5G09970] or CYP86B1 [AT5G23190] or CYP71A15 [AT5G24950] or CYP71A14 [AT5G24960] or CYP71B11 [AT5G25120] or CYP71B12 [AT5G25130] or CYP71B13 [AT5G25140] or CYP71B14 [AT5G25180] or CYP81D1 [AT5G36220] or BR6OX1 [AT5G38970] or CYP71A16 [AT5G42590] or CYP96A4 [AT5G52320] or LUT2 [AT5G57030] or CYP81F2 [AT5G57220] or CYP71B10 [AT5G57260] or CYP86A1 [AT5G58860].
- Acceptor + Myrtenol + Oxygen_c → 2 H2O_c + Myrtenal + Reduced acceptor in the cytosol. ketose-bisphosphate aldolase class-II family protein, encoded by AT1G18270 or AT3G03330 or IBR1 [AT4G05530].

Genes: ALDH2B7, ALDH7B4, ALDH2B4, ALDH3I1, AT1G18270, AT3G03330, IBR1, CYP78A8, CYP86A4, CYP77B1, CYP71A18, CYP71B28, CYP71B29, CYP78A5, CYP71A12, CYP71A13, LYC, CYP90D1, CYP71B16, CYP71B17, CYP71B19, CYP71B21, CYP71B22, CYP71B23, CYP71B3, CYP71B24, CYP71B25, CYP71B4, CYP71B26, CYP71B34, CYP71B35, CYP71B36, PAD3, BR6OX2, CYP71B38, BT2, CYP76G1, CYP71B5, CYP71B30P, CYP71B31, CYP94D2, DES-1-LIKE, CYP71A19, CYP71A20, CYP705A2, CYP705A3, CYP82C4, FAH1, ROT3, CYP81H1, CYP81D5, CYP81D4, CYP81D3, CYP81D2, CYP81D8, CYP81F3, CYP81F4, CYP91A2, CYP84A4, CYP77A9, CYP77A4, CPD, CYP78A7, CYP86B1, CYP71A15, CYP71A14, CYP71B11, CYP71B12, CYP71B13, CYP71B14, CYP81D1, BR6OX1, CYP71A16, CYP96A4, LUT2, CYP81F2, CYP71B10, CYP86A1, MFP2, ECHIA, AT4G16800, AIM1, CTF7, FATB, FaTA, AT4G00520

Subsystem: Limonene and pinene degradation